Valine, leucine, and isoleucine metabolism in Aeromonas caviae Ae398
Subsystem of AGORA2 Aeromonas caviae Ae398, a genome-scale metabolic model of Aeromonas caviae Ae398, version 2.01. It holds 42 reactions and 39 genes.

- 2-methylbutanoyl-CoA(4-) + dihydrolipoamide <=> S-(2-Methylbutanoyl)-dihydrolipoamide + CoA in the cytosol. (S)-2-methylbutanoyl-CoA:enzyme N6-(dihydrolipoyl)lysine S-(2-methylbutanoyl)transferase (EC 2.3.1.168), encoded by g.3542.peg.2683.
- dihydrolipoamide + Isovaleryl-CoA <=> S-(2-Methylbutanoyl)-dihydrolipoamide + CoA in the cytosol. 3-methylbutanoyl-CoA:enzyme N6-(dihydrolipoyl)lysine (EC 2.3.1.168), encoded by g.3542.peg.2683.
- 2-Methyl-1-hydroxybutyl-TPP + lipoamide <=> S-(2-Methylbutanoyl)-dihydrolipoamide + Thiamine diphosphate in the cytosol. LPAMMBT2 (EC 1.2.4.4), encoded by g.3542.peg.2927 and (g.3542.peg.2899 or g.3542.peg.2927).
- 3-methyl-2-oxobutanoate + H+ + Thiamine diphosphate => 2-Methyl-1-hydroxypropyl-TPP + CO2 in the cytosol. Branched-chain alpha-keto acid dehydrogenase, E1 component, beta subunit (EC 1.2.4.4), encoded by g.3542.peg.2927 and (g.3542.peg.2899 or g.3542.peg.2927).
- 2-Methyl-1-hydroxypropyl-TPP + lipoamide <=> S-(2-Methylpropanoyl)-dihydrolipoamide + Thiamine diphosphate in the cytosol. LPAMMPT (EC 1.2.4.4), encoded by g.3542.peg.2927 and (g.3542.peg.2899 or g.3542.peg.2927).
- dihydrolipoamide + isobutyryl-CoA(4-) <=> S-(2-Methylpropanoyl)-dihydrolipoamide + CoA in the cytosol. 2-methylpropanoyl-coa[c]:enzyme N6-(dihydrolipoyl)lysine (EC 2.3.1.168), encoded by g.3542.peg.2683.
- 3-methyl-2-oxopentanoate + H+ + Thiamine diphosphate => 2-Methyl-1-hydroxybutyl-TPP + CO2 in the cytosol. 3 methyl 2 oxopentanoate decarboxylase (EC 1.2.4.4), encoded by (g.3542.peg.2899 or g.3542.peg.2927) and g.3542.peg.2927.
- 4-methyl-2-oxopentanoate + H+ + Thiamine diphosphate => 3-Methyl-1-hydroxybutyl-TPP + CO2 in the cytosol. 4-methyl-2-oxopentanoate decarboxylase (EC 1.2.4.4), encoded by g.3542.peg.2927 and (g.3542.peg.2899 or g.3542.peg.2927).
- 3-Methyl-1-hydroxybutyl-TPP + lipoamide <=> S-(3-Methylbutanoyl)-dihydrolipoamide + Thiamine diphosphate in the cytosol. LPAMMBT (EC 1.2.4.4), encoded by g.3542.peg.2927 and (g.3542.peg.2899 or g.3542.peg.2927).
- 2-Oxobutanoate + Hydroxy ethyl Thiamin diphosphate <=> (S)-2-Aceto-2-hydroxybutanoate + Thiamine diphosphate in the cytosol. (S)-2-Aceto-2-hydroxybutanoate pyruvate-lyase (carboxylating) (EC 2.2.1.6), encoded by 878320.4.3981_7.peg or 878320.4.3982_6.peg or 878320.4.953_6.peg or 878320.4.954_7.peg.
- (S)-2-Aceto-2-hydroxybutanoate <=> (R)-3-Hydroxy-3-methyl-2-oxopentanoate in the cytosol. (S)-2-Aceto-2-hydroxybutanoate isomerase (EC 1.1.1.86, 5.4.99.3), encoded by g.3542.peg.3347 or g.3542.peg.3347.
- (R)-2,3-Dihydroxy-3-methylpentanoate + NADP+ <=> (R)-3-Hydroxy-3-methyl-2-oxopentanoate + H+ + NADPH in the cytosol. (R)-2,3-Dihydroxy-3-methylpentanoate:NADP+ oxidoreductase (EC 1.1.1.86), encoded by g.3542.peg.3347 or g.3542.peg.3347.
- (S)-2-Aceto-2-hydroxybutanoate + H+ + NADPH <=> (R)-2,3-Dihydroxy-3-methylpentanoate + NADP+ in the cytosol. ketol-acid reductoisomerase (2-Acetolactate) (EC 1.1.1.86), encoded by 878320.4.4018.peg.
- (R)-2,3-Dihydroxy-3-methylpentanoate => 3-methyl-2-oxopentanoate + H2O in the cytosol. Dihydroxy-acid dehydratase (2,3-dihydroxy-3-methylpentanoate) (EC 4.2.1.9), encoded by 878320.4.3979.peg.
- 2-Oxoglutarate + L-isoleucine <=> 3-methyl-2-oxopentanoate + L-glutamate in the cytosol. Isoleucine Transaminase (EC 2.6.1.42), encoded by 878320.4.3980_18.peg.
- 2-Oxoglutarate + L-leucine <=> 4-methyl-2-oxopentanoate + L-glutamate in the cytosol. Leucine Transaminase (EC 2.6.1.42, 2.6.1.6, 2.6.1.67), encoded by 878320.4.3980_18.peg.
- 2-Oxoglutarate + L-valine <=> 3-methyl-2-oxobutanoate + L-glutamate in the cytosol. Valine Transaminase (EC 2.6.1.42, 2.6.1.6), encoded by 878320.4.3980_18.peg.
- 3-Carboxy-3-hydroxy-4-methylpentanoate + CoA + H+ <=> 3-methyl-2-oxobutanoate + Acetyl-CoA + H2O in the cytosol. 3-methyl-2-oxobutanoate synthase (EC 2.3.3.13, 4.1.3.12), encoded by 878320.4.3027.peg or 878320.4.948.peg.
- Pyruvate + L-valine <=> 3-methyl-2-oxobutanoate + L-alanine in the cytosol. Valine-pyruvate aminotransferase, reversible (EC 2.6.1.66), encoded by 878320.4.61.peg.
- H+ + Pyruvate + Thiamine diphosphate => CO2 + Hydroxy ethyl Thiamin diphosphate in the cytosol. pyruvatethiamin diphosphate acetaldehydetransferase (EC 2.2.1.6), encoded by 878320.4.peg.3981 or 878320.4.peg.3982 or 878320.4.peg.953 or 878320.4.peg.954.
- (S)-2-Acetolactate + Thiamine diphosphate <=> Hydroxy ethyl Thiamin diphosphate + Pyruvate in the cytosol. 2-Acetolactate pyruvate-lyase (carboxylating) (EC 2.2.1.6), encoded by 878320.4.3981_7.peg or 878320.4.3982_6.peg or 878320.4.953_6.peg or 878320.4.954_7.peg.
- S-Acetyldihydrolipoamide + Thiamine diphosphate => Hydroxy ethyl Thiamin diphosphate + lipoamide in the cytosol. Lipoamide synthase (EC 1.2.4.1), encoded by g.3542.peg.2229.
- 2-methylbutanoyl-CoA(4-) + FAD <=> 2-methylcrotonoyl-CoA(4-) + FADH2 in the cytosol. (S)-2-methylbutanoyl-coa[c]:acceptor 2,3-oxidoreductase (EC 1.3.8.1, 1.3.8.7, 1.3.99.12), encoded by g.3542.peg.1213.
- (S)-3-Hydroxyisobutyryl-CoA + H2O => 3-hydroxy-2-methylpropanoate + CoA + H+ in the cytosol. 3-hydroxyisobutyryl-CoA hydrolase (EC 3.1.2.4), encoded by (g.3542.peg.1231 or g.3542.peg.1065) or (g.3542.peg.1231 or g.3542.peg.1065).
- 3-hydroxy-2-methylpropanoate + NAD+ => 2-methyl-3-oxopropanoate + H+ + NADH in the cytosol. 3 hydroxyisobutyrate dehydrogenase (EC 1.1.1.31), encoded by g.3542.peg.1818 or (g.3542.peg.1889 or g.3542.peg.577) or g.3542.peg.1818.
- 2-methyl-3-oxopropanoate + CoA + NAD+ => CO2 + NADH + Propanoyl-CoA in the cytosol. methylmalonate-semialdehyde dehydrogenase (EC 1.2.1.27), encoded by g.3542.peg.1704 or g.3542.peg.1337.
- 2 2-methylbutanoyl-CoA(4-) + O2 => 2 2-methylcrotonoyl-CoA(4-) + 2 H2O in the cytosol. (S)-2-methylbutanoyl-CoA:oxygen 2,3-oxidoreductase (EC 1.3.8.1), encoded by g.3542.peg.2071 or g.3542.peg.1467.
- FAD + Isovaleryl-CoA <=> 3-methylbut-2-enoyl-CoA(4-) + FADH2 in the cytosol. 3-Methylbutanoyl-CoA:(acceptor) 2,3-oxidoreductase (EC 1.3.8.4), encoded by g.3542.peg.1673.
- 3-methylbut-2-enoyl-CoA(4-) + ATP + Bicarbonate <=> trans-3-methylglutaconyl-CoA(5-) + ADP + H+ + phosphate in the cytosol. Methylcrotonyl-CoA carboxylase (EC 6.4.1.4), encoded by g.3542.peg.1277 or (g.3542.peg.1355 and unknown gene).
- Hydroxymethylglutaryl-CoA <=> trans-3-methylglutaconyl-CoA(5-) + H2O in the cytosol. (S)-3-Hydroxy-3-methylglutaryl-CoA hydro-lyase (EC 4.2.1.18), encoded by g.3542.peg.1227 or g.3542.peg.1227.
- (R)-2,3-Dihydroxy-3-methylbutanoate => 3-methyl-2-oxobutanoate + H2O in the cytosol. dihydroxy-acid dehydratase (2,3-dihydroxy-3-methylbutanoate) (EC 4.2.1.9), encoded by 878320.4.3979.peg.
- FAD + isobutyryl-CoA(4-) <=> 2-Methylprop-2-enoyl-CoA + FADH2 in the cytosol. 2-Methylpropanoyl-coa[c]:(acceptor) 2,3-oxidoreductase (EC 1.3.8.1, 1.3.8.7, 1.3.99.12), encoded by g.3542.peg.1213.
- D-erythro-3-Methylmalate + NAD+ => 2-Oxobutanoate + CO2 + NADH in the cytosol. (2R,3S)-3-methylmalate:NAD+ oxidoreductase, encoded by 878320.4.947.peg.
- 3-Carboxy-2-hydroxy-4-methylpentanoate + NAD+ <=> 3-Carboxy-4-methyl-2-oxopentanoate + H+ + NADH in the cytosol. 3-isopropylmalate dehydrogenase (EC 1.1.1.85), encoded by 878320.4.947.peg.
- 3-Carboxy-4-methyl-2-oxopentanoate + H+ => 4-methyl-2-oxopentanoate + CO2 in the cytosol. 2-Oxo-4-methyl-3-carboxypentanoate decarboxylation (EC 1.1.1.85), no gene assigned.
- 3-Carboxy-2-hydroxy-4-methylpentanoate <=> 2-Isopropylmaleate + H2O in the cytosol. 3-isopropylmalate dehydratase (EC 4.2.1.33), encoded by 878320.4.945_16.peg or 878320.4.946_15.peg.
- 2-Isopropylmaleate + H2O <=> 3-Carboxy-3-hydroxy-4-methylpentanoate in the cytosol. 2-isopropylmalate hydratase (EC 4.2.1.33), encoded by 878320.4.945_16.peg or 878320.4.946_15.peg.
- (R)-2,3-Dihydroxy-3-methylbutanoate + NADP+ <=> (S)-2-Acetolactate + H+ + NADPH in the cytosol. ketol-acid reductoisomerase (2,3-dihydroxy-3-methylbutanoate) (EC 1.1.1.86), encoded by 878320.4.4018.peg.
- (S)-2-Acetolactate <=> 2-Oxo-3-hydroxyisovalerate in the cytosol. (S)-2-Acetolactate isomerase (EC 5.4.99.3, 1.1.1.86), encoded by 878320.4.4018.peg.
- (R)-2,3-Dihydroxy-3-methylbutanoate + NADP+ <=> 2-Oxo-3-hydroxyisovalerate + H+ + NADPH in the cytosol. ketol-acid reductoisomerase (2,3-dihydroxy-3-methylbutanoate) (EC 1.1.1.86), encoded by 878320.4.4018.peg.
- 2-methylacetoacetyl-CoA(4-) + CoA => Acetyl-CoA + Propanoyl-CoA in the cytosol. 2-Methylacetyl-CoA thiolase (EC 2.3.1.16), encoded by g.3542.peg.1325 or (g.3542.peg.652 or g.3542.peg.1763).
- CoA + 3-oxopropanoate + NAD+ => Acetyl-CoA + CO2 + NADH in the cytosol. methylmalonate-semialdehyde dehydrogenase (malonic semialdehyde) (EC 1.2.1.27), encoded by g.3542.peg.1704 or g.3542.peg.1337.